A KEGG organism pathway
Organism: Sinorhizobium meliloti Rm41 (Prokaryotes > Bacteria > Alphaproteobacteria > Sinorhizobium)
Genes are placed on KEGG's reference pathway by orthology. The organism may not use every step.

[Reaction sequence 1]
Step 1: L-Aspartate => Iminoaspartate. L-Aspartate + Oxygen <=> Iminoaspartate + Hydrogen peroxide (R00481, EC 1.4.3.16). Catalysed by L-aspartate oxidase: nadB (BN406_00830).
Step 2: Iminoaspartate => Quinolinate. Quinolinate + 2 H2O + Orthophosphate <=> Iminoaspartate + Glycerone phosphate (R04292, EC 2.5.1.72). Catalysed by quinolinate synthase: nadA (BN406_00829).
Step 3: Quinolinate => Nicotinate D-ribonucleotide. Nicotinate D-ribonucleotide + Diphosphate + CO2 <=> Quinolinate + 5-Phospho-alpha-D-ribose 1-diphosphate (R03348, EC 2.4.2.19). Catalysed by nicotinate-nucleotide pyrophosphorylase (carboxylating): nadC (BN406_00831).
Step 4: Nicotinate D-ribonucleotide <=> Deamino-NAD+. ATP + Nicotinate D-ribonucleotide <=> Diphosphate + Deamino-NAD+ (R03005, EC 2.7.7.18). Catalysed by nicotinate-nucleotide adenylyltransferase: nadD (BN406_02960).
Step 5: Deamino-NAD+ => NAD+. ATP + Deamino-NAD+ + Ammonia <=> AMP + Diphosphate + NAD+ (R00189, EC 6.3.1.5). Catalysed by NAD+ synthase: nadE (BN406_01580), nadE (BN406_05343).

[Further reactions]
- Nicotinate => 6-Hydroxynicotinate. Nicotinate + H2O + 2 Ferricytochrome <=> 6-Hydroxynicotinate + 2 Ferrocytochrome + 2 H+ (R09473, EC 1.17.2.1). Catalysed by nicotinate dehydrogenase subunit A: BN406_06269; nicotinate dehydrogenase subunit B: BN406_06268.
- Maleic acid <=> Fumarate (R01087, EC 5.2.1.1). Catalysed by maleate isomerase: BN406_04914, BN406_06243.
- Succinate semialdehyde => Succinate. Succinate semialdehyde + NAD+ + H2O <=> Succinate + NADH + H+ (R00713, EC 1.2.1.16). Catalysed by succinate-semialdehyde dehydrogenase / glutarate-semialdehyde dehydrogenase: gabD (BN406_03150), gabD1 (BN406_04033), gabD3 (BN406_04224), gabD5 (BN406_04759), gabD7 (BN406_04937), gabD1 (BN406_05807), BN406_06294, gabD (BN406_06688).
- Succinate semialdehyde => Succinate. Succinate semialdehyde + NADP+ + H2O <=> Succinate + NADPH + H+ (R00714, EC 1.2.1.16, 1.2.1.79). Catalysed by succinate-semialdehyde dehydrogenase / glutarate-semialdehyde dehydrogenase: gabD, gabD1, gabD3, gabD5, gabD7, BN406_06294.
- Nicotinate D-ribonucleotide <=> Nicotinate. Nicotinate D-ribonucleotide + Diphosphate + ADP + Orthophosphate <=> Nicotinate + 5-Phospho-alpha-D-ribose 1-diphosphate + ATP + H2O + H+ (R01724, EC 6.3.4.21). Catalysed by nicotinate phosphoribosyltransferase: pncB (BN406_00215).
- Nicotinate D-ribonucleotide => Nicotinate D-ribonucleoside. Nicotinate D-ribonucleotide + H2O <=> Nicotinate D-ribonucleoside + Orthophosphate (R03346, EC 3.1.3.5). Catalysed by 5'/3'-nucleotidase: surE (BN406_01264); 5'-nucleotidase / UDP-sugar diphosphatase: BN406_02660.
- Nicotinate D-ribonucleoside <=> Nicotinate. Nicotinate D-ribonucleoside + Orthophosphate <=> Nicotinate + alpha-D-Ribose 1-phosphate + H+ (R02295, EC 2.4.2.1). Catalysed by purine-nucleoside phosphorylase: deoD (BN406_03263).
- Deamino-NAD+ => Nicotinate D-ribonucleotide. Deamino-NAD+ + H2O <=> AMP + Nicotinate D-ribonucleotide (R03004, EC 3.6.1.22, 3.6.1.9). Catalysed by NAD+ diphosphatase: BN406_03359; nucleoside triphosphate diphosphatase: mazG (BN406_01198).
- Nicotinamide => Nicotinate. Nicotinamide + H2O <=> Nicotinate + Ammonia (R01268, EC 3.5.1.19). Catalysed by nicotinamidase/pyrazinamidase: pncA (BN406_00214).
- NAD+ => Nicotinamide D-ribonucleotide. NAD+ + H2O <=> AMP + Nicotinamide D-ribonucleotide (R00103, EC 3.6.1.22, 3.6.1.9). Catalysed by NAD+ diphosphatase: BN406_03359; nucleoside triphosphate diphosphatase: mazG.
- Nicotinamide D-ribonucleotide <=> NAD+. ATP + Nicotinamide D-ribonucleotide <=> Diphosphate + NAD+ (R00137, EC 2.7.7.18). Catalysed by nicotinate-nucleotide adenylyltransferase: nadD.
- NAD+ => NADP+. ATP + NAD+ <=> ADP + NADP+ (R00104, EC 2.7.1.23). Catalysed by NAD+ kinase: ppnK (BN406_01063).
- NAD+ <=> NADP+. NADPH + NAD+ <=> NADP+ + NADH (R00112, EC 1.6.1.1). Catalysed by NAD(P) transhydrogenase: sthA (BN406_01471).
- NAD+ <=> NADP+. NADPH + NAD+ + H+ <=> NADP+ + NADH + H+ (R13176, EC 7.1.1.1). Catalysed by proton-translocating NAD(P)+ transhydrogenase subunit alpha: BN406_02717, pntAA (BN406_02718), pntA (BN406_06729); proton-translocating NAD(P)+ transhydrogenase subunit beta: pntB (BN406_02716), pntB (BN406_06730).
- Nicotinamide D-ribonucleotide => Nicotinate D-ribonucleotide. Nicotinamide D-ribonucleotide + H2O <=> Nicotinate D-ribonucleotide + Ammonia (R02322, EC 3.5.1.42). Catalysed by nicotinamide-nucleotide amidase: BN406_01187.
- Nicotinamide D-ribonucleotide => Nicotinamide-beta-riboside. Nicotinamide D-ribonucleotide + H2O <=> Nicotinamide-beta-riboside + Orthophosphate (R02323, EC 3.1.3.5). Catalysed by 5'/3'-nucleotidase: surE; 5'-nucleotidase / UDP-sugar diphosphatase: BN406_02660.
- Nicotinamide-beta-riboside <=> Nicotinamide. Nicotinamide-beta-riboside + Orthophosphate <=> Nicotinamide + alpha-D-Ribose 1-phosphate (R02294, EC 2.4.2.1). Catalysed by purine-nucleoside phosphorylase: deoD.

Name of this pathway: Nicotinate and nicotinamide metabolism - Sinorhizobium meliloti Rm41
KEGG pathway smi00760
Class: Metabolism > Metabolism of cofactors and vitamins

[Modules complete in this genome]
- NAD biosynthesis, aspartate => quinolinate => NAD (M00115)
